Others in Shigella flexneri K 315
Subsystem of AGORA2 Shigella flexneri K 315, a genome-scale metabolic model of Shigella flexneri K 315, version 2.01. It holds 3 reactions and 3 genes.

reaction | equation | compartment | EC | gene rule | PMID
2,3-dihydroxybenzoate adenylate synthase | 2,3-Dihydroxybenzoate + ATP + proton -> (2,3-Dihydroxybenzoyl)adenylate + Diphosphate | cytosol | 2.7.7.58 | BE26_RS02845 | -
NADPH protein-disulfide oxidoreductase | Nicotinamide adenine dinucleotide phosphate + Protein dithiol <-> proton + Nicotinamide adenine dinucleotide phosphate - reduced + Protein disulfide | cytosol | - | BE26_RS24130 | -
Peptide-methionine thioredoxin-disulfide S-oxidoreductase | Water + Peptide-L-methionine + Oxidized thioredoxin <-> Peptide-L-methionine (R)-S-oxide + Reduced thioredoxin | cytosol | - | BE26_RS08285 | -